Cysteine and methionine metabolism in Gardnerella vaginalis 315-A
Subsystem of 879307.3 (emmamglass/bacterialvaginosis_interactions), a genome-scale metabolic model of Gardnerella vaginalis 315-A. It holds 15 reactions and 17 genes.
The model file names no subsystems; reactions are grouped by the subsystem or pathway that their identifiers have in BiGG, VMH, KEGG or MetaCyc, so a group may be only a fragment of its pathway.
The model names genes by KEGG entries, such as mpl:Mpal_1220. These are probably homologs, not this organism's own genes.

1. Serine Acetyltransferase (rxn27109_c), EC 2.3.1.30
   L-Serine + Acetyl-CoA <=> O-Acetyl-L-serine + CoA  (cytosol)
   Genes: mpl:Mpal_1220 or gvh:HMPREF9231_0552

2. Cysteine Synthase (rxn32343_c), EC 2.5.1.47, 2.5.1.65
   H2S + O-Acetyl-L-serine => Acetate + L-Cysteine  (cytosol)
   Genes: gvg:HMPREF0421_21031 or pfla:Pflav_073950

3. CGT (rxn34671_c), EC 2.6.1.1, 2.6.1.3
   L-Glutamate + Mercaptopyruvate <=> 2-Oxoglutarate + L-Cysteine  (cytosol)
   Genes: gvh:HMPREF9231_1230

4. L-Cysteate:2-oxoglutarate aminotransferase (rxn33740_c), EC 2.6.1.1
   L-Cysteate + 2-Oxoglutarate <=> 3-Sulfopyruvate + L-Glutamate  (cytosol)
   Genes: gvh:HMPREF9231_1230

5. 3-Sulfino-L-Alanine:2-Oxoglutarate Aminotransferase (rxn33295_c), EC 2.6.1.1
   3-Sulfinoalanine + 2-Oxoglutarate <=> 3-Sulfinopyruvate + L-Glutamate  (cytosol)
   Genes: gvh:HMPREF9231_1230

6. 3-Mercaptolactate:NAD+ oxidoreductase (rxn02228_c), EC 1.1.1.27
   3-Mercaptolactate + NAD <=> Mercaptopyruvate + NADH + H+  (cytosol)
   Genes: gvh:HMPREF9231_0845 or gvg:HMPREF0421_20527

7. 5'-methylthioadenosine nucleosidase (rxn30734_c), EC 3.2.2.16, 3.2.2.9
   H2O + 5-Methylthioadenosine <=> 5-Methylthio-D-ribose + Adenine  (cytosol)
   Genes: gvh:HMPREF9231_1204 or gvh:HMPREF9231_1176

8. S-Adenosyl-L-homocysteine homocysteinylribohydrolase (rxn00143_c), EC 3.2.2.9
   H2O + S-Adenosyl-homocysteine <=> S-Ribosylhomocysteine + Adenine  (cytosol)
   Genes: gvh:HMPREF9231_1204 or gvh:HMPREF9231_1176

9. S-(5-deoxy-D-ribos-5-yl)-L-homocysteine homocysteine-lyase[(4S)-4,5-dihydroxypentan-2,3-dione-forming] (rxn14169_c), EC 4.4.1.21
   S-Ribosylhomocysteine => N-(3-Oxododecanoyl)homoserine lactone + Homocysteine  (cytosol)
   Genes: gvg:HMPREF0421_20913

10. ADENOSYLHOMOCYSTEINASE-RXN (rxn33400_c), EC 3.3.1.1
   H2O + S-Adenosyl-homocysteine <=> Homocysteine + Adenosine  (cytosol)
   Genes: gvg:HMPREF0421_20382

11. 5-Methyltetrahydrofolate:L-homocysteine S-methyltransferase (rxn35345_c), EC 2.1.1.13
   Homocysteine + 5-Methyltetrahydrofolate <=> L-Methionine + Tetrahydrofolate  (cytosol)
   Genes: daa:AKL17_2636

12. Methionine Adenosyltransferase (rxn28979_c), EC 2.5.1.6
   H2O + ATP + L-Methionine => Phosphate + PPi + S-Adenosyl-L-methionine + H+  (cytosol)
   Genes: gvh:HMPREF9231_0802

13. DNA (cytosine-5-)-methyltransferase (rxn35283_c), EC 2.1.1.37
   DNA cytosine + S-Adenosyl-L-methionine <=> DNA 5-methylcytosine + S-Adenosyl-homocysteine + H+  (cytosol)
   Genes: gvh:HMPREF9231_1365 or ank:AnaeK_3948

14. 5-Methyltetrahydropteroyltriglutamate---Homocysteine S-Methyltransferase (rxn35284_c), EC 2.1.1.14
   Homocysteine + 5-Methyltetrahydropteroyltri-L-glutamate => L-Methionine + Tetrahydropteroyltri-L-glutamate  (cytosol)
   Genes: gvh:HMPREF9231_0819

15. L-Serine hydro-lyase (deaminating) (rxn00426_c), EC 4.3.1.17
   L-Serine <=> Dehydroalanine + H2O  (cytosol)
   Genes: gvg:HMPREF0421_20456